KBase model GCF_000196275.1: Pentose and glucuronate interconversions
Organism: Deinococcus geothermalis DSM 11300
4 reactions and 6 genes.
The model file names no subsystems; reactions are grouped by the subsystem or pathway that their identifiers have in BiGG, VMH, KEGG or MetaCyc, so a group may be only a fragment of its pathway.

- Xylose <-> D-Lyxulose in the cytosol. D-xylose aldose-ketose-isomerase (EC 5.3.1.5), encoded by DGEO_RS01560.
- ATP + D-Lyxulose <-> ADP + H+ + D-Xylulose5-phosphate in the cytosol. ATP:D-xylulose 5-phosphotransferase (EC 2.7.1.17), encoded by DGEO_RS01565 and DGEO_RS00720.
- ATP + L-Lyxulose <-> ADP + H+ + L-Xylulose 1-phosphate in the cytosol. ATP:L-xylulose 1-phosphotransferase (EC 2.7.1.5), encoded by DGEO_RS00135.
- D-Mannonate -> H2O + 2-keto-3-deoxygluconate in the cytosol. D-mannonate hydro-lyase (EC 4.2.1.8), encoded by DGEO_RS15585 and DGEO_RS15590.

Genes: DGEO_RS01565, DGEO_RS00720, DGEO_RS01560, DGEO_RS00135, DGEO_RS15585, DGEO_RS15590